One subsystem of YL44 (AGStecher/OMM12-Resource), a genome-scale metabolic model of Akkermansia muciniphila: 6 reactions and 3 genes.

reaction | equation | compartment | EC | gene rule | PMID
fumarate reductase | Fumarate + Menaquinol 8 -> Succinate + Menaquinone 8 | cytosol | 1.3.5.1 | QQR33131_1 and (QQR33218_1 or QQR34392_1) | -
fumarate reductase complex (i.e. FRD, involved in anaerobic respiration, repressed in aerobic respiration) | Succinate + Ubiquinone-8 -> Fumarate + Ubiquinol-8 | cytosol | 1.3.5.1 | QQR33218_1 or QQR34392_1 | -
fumarate reductase | Fumarate + 2-Demethylmenaquinol 8 -> Succinate + 2-Demethylmenaquinone 8 | cytosol | 1.3.5.1 | QQR33131_1 and (QQR33218_1 or QQR34392_1) | -
Succinic dehydrogenase | Succinate + Ubiquinone-6 -> Fumarate + Ubiquinol-6 | cytosol | 1.3.5.1 | QQR33218_1 or QQR34392_1 | -
succinate dehydrogenase (menaquinol 7:0 proton) | Fumarate [cytosol] + mql7 [extracellular space] <-> Succinate [cytosol] + Menaquinone 7 [extracellular space] | several | 1.3.5.1 | QQR33131_1 and (QQR33218_1 or QQR34392_1) | -
succinate dehydrogenase (methylmenaquinol 7: 0proton) | Fumarate [cytosol] + methymenaquinol 7 [extracellular space] -> Succinate [cytosol] + methylmenaquinone 7 [extracellular space] | several | 1.3.5.1 | QQR33131_1 and (QQR33218_1 or QQR34392_1) | -

Genes: QQR33131_1, QQR33218_1, QQR34392_1

Subsystem: succinate to cytochrome c oxidase via plastocyanin